One subsystem of 1352.8996 (emmamglass/Bacterial_Pathogens_GENRE_Database), a genome-scale metabolic model of Enterococcus faecium: 10 reactions and 13 genes.
The model file names no subsystems; reactions are grouped by the subsystem or pathway that their identifiers have in BiGG, VMH, KEGG or MetaCyc, so a group may be only a fragment of its pathway.
Gene identifiers with a prefix, such as paen:P40081_11740, appear to be sequence matches in KEGG and can belong to other species.

reaction | equation | compartment | EC | gene rule | PMID
D-Chiro-Inositol:Nad+ Oxidoreductase | (+)-chiro-inositol + NAD <=> (2R,3R,4S,5S,6R)-2,3,4,5,6-pentahydroxycyclohexanone + NADH + H+ | cytosol | 1.1.1.18, 1.1.1.369 | paen:P40081_11740 or efau:EFAU085_02855 or lgn:ABM34_10290 or efau:EFAU085_02854 | -
scyllo-inositol:NADP+ oxidoreductase | scyllo-Inositol + NADP <=> NADPH + H+ + 2-Inosose | cytosol | 1.1.1.-, 1.1.1.371 | afla:FHG64_05060 or colw:A3Q33_12255 or aui:APT62_00830 or liv:LIV_1702 | -
2,4,6/3,5-Pentahydroxycyclohexanone hydro-lyase | 2-Inosose => DKDI + H2O | cytosol | 4.2.1.44 | efau:EFAU085_02853 | -
5-Deoxy-Glucuranate Isomerase | 5-Deoxy glucuronic acid <=> DKH | cytosol | 5.3.1.- | efau:EFAU085_02859 | -
ATP:5-dehydro-2-deoxy-D-gluconate 6-phosphotransferase | 5-Dehydro-2-deoxy-D-gluconate + ATP <=> DKHP + ADP + H+ | cytosol | 2.7.1.92 | efau:EFAU085_02861 | -
1D-myo-Inositol 4-phosphate phosphohydrolase | Inositol 4-phosphate + H2O => Phosphate + L-Inositol | cytosol | 3.1.3.25 | efc:EFAU004_01089 | -
CDPdiacylglycerol:myo-inositol 3-phosphatidyltransferase | L-Inositol + CDP-diacylglycerol <=> 1-Phosphatidyl-myo-inositol + CMP + H+ | cytosol | 2.7.8.11 | - | -
1-Phosphatidyl-D-myo-inositol inositolphosphohydrolase | H2O + 1-Phosphatidyl-myo-inositol <=> H+ + Inositol 1-phosphate + 1,2-Diacyl-sn-glycerol | cytosol | 3.1.4.3, 4.6.1.13 | - | -
1D-myo-Inositol 1-phosphate phosphohydrolase | Inositol 1-phosphate + H2O => Phosphate + L-Inositol | cytosol | 3.1.3.25 | efc:EFAU004_01089 | -
3D-(3,5/4)-Trihydroxycyclohexane-1,2-Dione Acylhydrolase (Decyclizing) | H+ + 5-Deoxy glucuronic acid => DKDI + H2O | cytosol | 3.7.1.-, 3.7.1.22 | efau:EFAU085_02860 | -

Subsystem: Inositol phosphate metabolism